# Mismatch repair - Candidatus Hodgkinia cicadicola Dsem
KEGG pathway hci03430
Organism: Candidatus Hodgkinia cicadicola Dsem (Prokaryotes > Bacteria > Alphaproteobacteria > Hodgkinia)
The steps and any description are KEGG's general ones. This genome's genes are matched to them by orthology.
Only part of this genome's gene assignments is listed here.
Class: Genetic Information Processing > Replication and repair

[Genes]
dnaE (HCDSEM_104): DNA polymerase III subunit alpha [K02337; EC 2.7.7.7]
dnaQ (HCDSEM_018): DNA polymerase III subunit epsilon [K02342; EC 2.7.7.7]
